1262880.0 (lanl/friendlyNets): Fructose and mannose metabolism
Organism: Eubacterium sp. CAG:156
4 reactions and 3 genes.
The model file names no subsystems; reactions are grouped by the subsystem or pathway that their identifiers have in BiGG, VMH, KEGG or MetaCyc, so a group may be only a fragment of its pathway.

- D-Allose + ATP -> D-Allose 6-phosphate + ADP in the cytosol. ATP:D-allose 6-phosphotransferase (EC 2.7.1.55), encoded by CDA28338.1.
- ATP + D-fructose-1-phosphate -> ADP + H+ + D-fructose-1,6-bisphosphate in the cytosol. ATP:D-fructose-1-phosphate 6-phosphotransferase (EC 2.7.1.56), encoded by CDA29818.1.
- D-fructose-1-phosphate <-> D-Glyceraldehyde + Glycerone-phosphate in the cytosol. D-Fructose 1-phosphate D-glyceraldehyde-3-phosphate-lyase (EC 4.1.2.13), encoded by CDA29242.1.
- D-mannose-6-phosphate -> 6-O-phosphonato-beta-D-fructofuranose in the cytosol. D-mannose-6-phosphate aldose-ketose-isomerase (EC 5.3.1.8), no gene assigned.